Valine, Leucine, and Isoleucine Metabolism in Thermotoga maritima MSB8
Subsystem of iTZ479_v2 (SBGlab/SBG_GEMs), a genome-scale metabolic model of Thermotoga maritima MSB8. It holds 15 reactions and 13 genes.

1. 2-aceto-2-hydroxybutanoate synthase (ACHBS), EC 2.2.1.6
   2-Oxobutanoate + H+ + Pyruvate → (S)-2-Aceto-2-hydroxybutanoate + CO2  (cytoplasm)
   Genes: TM_0548 and TM_0549

2. ketol-acid reductoisomerase (2-Acetolactate) (KARA2), EC 1.1.1.86
   (S)-2-Aceto-2-hydroxybutanoate + H+ + Nicotinamide adenine dinucleotide phosphate - reduced ⇌ (R)-2,3-Dihydroxy-3-methylpentanoate + Nicotinamide adenine dinucleotide phosphate  (cytoplasm)
   Genes: TM_0550

3. Dihydroxy-acid dehydratase (2,3-dihydroxy-3-methylpentanoate) (DHAD2), EC 4.2.1.9
   (R)-2,3-Dihydroxy-3-methylpentanoate → (S)-3-Methyl-2-oxopentanoate + H2O  (cytoplasm)
   Genes: TM_0551

4. isoleucine transaminase (ILETA), EC 2.6.1.42
   2-Oxoglutarate + L-Isoleucine ⇌ (S)-3-Methyl-2-oxopentanoate + L-Glutamate  (cytoplasm)
   Genes: TM_0831

5. leucine transaminase (LEUTA), EC 2.6.1.42, 2.6.1.6, 2.6.1.67
   2-Oxoglutarate + L-Leucine ⇌ 4-Methyl-2-oxopentanoate + L-Glutamate  (cytoplasm)
   Genes: TM_0831

6. valine transaminase (VALTA), EC 2.6.1.42, 2.6.1.6
   2-Oxoglutarate + L-Valine ⇌ 3-Methyl-2-oxobutanoate + L-Glutamate  (cytoplasm)
   Genes: TM_0831

7. 2-isopropylmalate synthase (IPPS), EC 2.3.3.13
   3-Methyl-2-oxobutanoate + Acetyl-CoA + H2O → 3-Carboxy-3-hydroxy-4-methylpentanoate + Coenzyme A + H+  (cytoplasm)
   Genes: TM_0552 or TM_0553

8. 2-isopropylmalate hydratase (IPPMIb), EC 4.2.1.33
   2-Isopropylmaleate + H2O ⇌ 3-Carboxy-3-hydroxy-4-methylpentanoate  (cytoplasm)
   Genes: TM_0554 and TM_0555

9. acetolactate synthase (ACLS), EC 2.2.1.6
   H+ + 2 Pyruvate → (S)-2-Acetolactate + CO2  (cytoplasm)
   Genes: TM_0548 and TM_0549

10. ketol-acid reductoisomerase (2,3-dihydroxy-3-methylbutanoate) (KARA1), EC 1.1.1.383, 1.1.1.86
   (R)-2,3-Dihydroxy-3-methylbutanoate + Nicotinamide adenine dinucleotide phosphate ⇌ (S)-2-Acetolactate + H+ + Nicotinamide adenine dinucleotide phosphate - reduced  (cytoplasm)
   Genes: TM_0550

11. dihydroxy-acid dehydratase (2,3-dihydroxy-3-methylbutanoate) (DHAD1), EC 4.2.1.9
   (R)-2,3-Dihydroxy-3-methylbutanoate → 3-Methyl-2-oxobutanoate + H2O  (cytoplasm)
   Genes: TM_0551

12. 3-isopropylmalate dehydrogenase reversible (IPMDr)
   3-Carboxy-2-hydroxy-4-methylpentanoate + Nicotinamide adenine dinucleotide ⇌ 3-Carboxy-4-methyl-2-oxopentanoate + H+ + Nicotinamide adenine dinucleotide - reduced  (cytoplasm)
   Genes: TM_0556

13. 2-Oxo-4-methyl-3-carboxypentanoate decarboxylation (OMCDC), EC 1.1.1.85
   3-Carboxy-4-methyl-2-oxopentanoate + H+ → 4-Methyl-2-oxopentanoate + CO2  (cytoplasm)
   Genes: S_0001

14. 3-isopropylmalate dehydratase (IPPMIa), EC 4.2.1.33
   3-Carboxy-2-hydroxy-4-methylpentanoate ⇌ 2-Isopropylmaleate + H2O  (cytoplasm)
   Genes: TM_0554 and TM_0555

15. Propionyl-CoA carboxylase (PPCOAC), EC 6.4.1.3
   ATP + Bicarbonate + Propanoyl-CoA → ADP + H+ + (S)-Methylmalonyl-CoA + Phosphate  (cytoplasm)
   Genes: TM_0716 and TM_0717

Genes: TM_0548, TM_0549, TM_0551, TM_0831, TM_0556, TM_0554, TM_0555, TM_0552, TM_0553, TM_0550, S_0001, TM_0716, TM_0717